One subsystem of mko_add_from_modelseed (xinlia/BuildGEM), a genome-scale metabolic model of Methylomonas koyamae: 9 reactions.
The model file names no subsystems; reactions are grouped by the subsystem or pathway that their identifiers have in BiGG, VMH, KEGG or MetaCyc, so a group may be only a fragment of its pathway.

- D-Ribulose5-phosphate => 3-4-dihydroxy-2-butanone4-phosphate + Formate + H+ in the cytosol. D-ribulose 5-phosphate formate-lyase (L-3,4-dihydroxybutan-2-one 4-phosphate-forming) (EC 4.1.99.12), no gene assigned.
- 4--1-D-Ribitylamino-5-aminouracil + 3-4-dihydroxy-2-butanone4-phosphate => 6-7-Dimethyl-8--1-D-ribityllumazine + 2 H2O + Phosphate + H+ in the cytosol. 5-amino-6-(D-ribitylamino)uracil butanedionetransferase (EC 2.5.1.78), no gene assigned.
- H+ + 2 6-7-Dimethyl-8--1-D-ribityllumazine => Riboflavin + 4--1-D-Ribitylamino-5-aminouracil in the cytosol. 6,7-Dimethyl-8-(1-D-ribityl)lumazine:6,7-dimethyl-8-(1-D-ribityl)lumazine 2,3-butanediyltransferase (EC 2.5.1.9), no gene assigned.
- Riboflavin + ATP => ADP + FMN in the cytosol. ATP:riboflavin 5'-phosphotransferase (EC 2.7.1.26), no gene assigned.
- FMN + ATP => PPi + FAD in the cytosol. ATP:FMN adenylyltransferase (EC 2.7.7.2), no gene assigned.
- 3 H2O + GTP => 2,5-Diamino-6-(5'-phosphoribosylamino)-4-pyrimidineone + PPi + Formate + 3 H+ in the cytosol. GTP 7,8-8,9-dihydrolase (diphosphate-forming) (EC 3.5.4.25), no gene assigned.
- H2O + H+ + 2,5-Diamino-6-(5'-phosphoribosylamino)-4-pyrimidineone => 5-Amino-6--5-phosphoribosylaminouracil + NH3 in the cytosol. 2,5-Diamino-6-hydroxy-4-(5-phosphoribosylamino)-pyrimidine 2-aminohydrolase (EC 3.5.4.26), no gene assigned.
- 5-Amino-6--5-phosphoribitylaminouracil + NADP => NADPH + H+ + 5-Amino-6--5-phosphoribosylaminouracil in the cytosol. 5-amino-6-(5-phosphoribitylamino)uracil:NADP+ 1'-oxidoreductase (EC 1.1.1.193), no gene assigned.
- FMNH2 + O2 => Dimethylbenzimidazole + H2O + D-Erythrose4-phosphate in the cytosol. R09083 (EC 1.13.11.79, 1.14.99.40), no gene assigned.

Subsystem: Riboflavin metabolism